TCA cycle VII (acetate-producers) in an organism or community that the file does not name
Subsystem of GCA_003479805.1 (dienerlab/2026_strain_course), a genome-scale metabolic model of an organism or community that the file does not name. It holds 14 reactions and 2 genes.

- Citrate <-> Isocitrate in the cytosol. citrate hydroxymutase (EC 4.2.1.3), encoded by QUHV01000014_1_16.
- NADP + Isocitrate -> NADPH + 2-Oxoglutarate + CO2 in the cytosol. Isocitrate:NADP+ oxidoreductase (decarboxylating) (EC 1.1.1.42), encoded by QUHV01000001_1_249.
- NADP + Isocitrate <-> H+ + NADPH + Oxalosuccinate in the cytosol. Isocitrate:NADP+ oxidoreductase (decarboxylating) (EC 1.1.1.42), encoded by QUHV01000001_1_249.
- H+ + Oxalosuccinate -> 2-Oxoglutarate + CO2 in the cytosol. oxalosuccinate carboxy-lyase (2-oxoglutarate-forming) (EC 1.1.1.42), encoded by QUHV01000001_1_249.
- NADP + D-threo-Isocitric acid <-> H+ + NADPH + Oxalosuccinate in the cytosol. Isocitrate:NADP+ oxidoreductase (EC 1.1.1.42), encoded by QUHV01000001_1_249.
- NADP + D-erythro-Isocitric acid <-> H+ + NADPH + Oxalosuccinate in the cytosol. Isocitrate:NADP+ oxidoreductase (EC 1.1.1.42), encoded by QUHV01000001_1_249.
- Isocitrate <-> H2O + cis-Aconitate in the cytosol. isocitrate hydro-lyase (cis-aconitate-forming) (EC 4.2.1.3), encoded by QUHV01000014_1_16.
- Citrate <-> H2O + cis-Aconitate in the cytosol. citrate hydro-lyase (cis-aconitate-forming) (EC 4.2.1.3), encoded by QUHV01000014_1_16.
- D-threo-Isocitric acid <-> H2O + cis-Aconitate in the cytosol. isocitrate hydro-lyase (cis-aconitate-forming) (EC 4.2.1.3), encoded by QUHV01000014_1_16.
- D-erythro-Isocitric acid <-> H2O + cis-Aconitate in the cytosol. isocitrate hydro-lyase (cis-aconitate-forming) (EC 4.2.1.3), encoded by QUHV01000014_1_16.
- Citrate <-> D-threo-Isocitric acid in the cytosol. citrate hydroxymutase (EC 4.2.1.3), encoded by QUHV01000014_1_16.
- NADP + D-threo-Isocitric acid -> NADPH + 2-Oxoglutarate + CO2 in the cytosol. Isocitrate:NADP+ oxidoreductase (decarboxylating) (EC 1.1.1.42), encoded by QUHV01000001_1_249.
- Citrate <-> D-erythro-Isocitric acid in the cytosol. citrate hydroxymutase (EC 4.2.1.3), encoded by QUHV01000014_1_16.
- NADP + D-erythro-Isocitric acid -> NADPH + 2-Oxoglutarate + CO2 in the cytosol. Isocitrate:NADP+ oxidoreductase (decarboxylating) (EC 1.1.1.42), encoded by QUHV01000001_1_249.

Genes: QUHV01000001_1_249, QUHV01000014_1_16